One subsystem of Gut microbiome atlas model msp_0839, a genome-scale metabolic model of [Clostridium] sp. CAG:964 (metagenomic species pangenome msp_0839): 13 reactions.
The model file names no subsystems; reactions are grouped by the subsystem or pathway that their identifiers have in BiGG, VMH, KEGG or MetaCyc, so a group may be only a fragment of its pathway.

- NADH + CO2 + 2-Oxobutyrate <=> NAD + D-erythro-3-Methylmalate in the cytosol. rxn00735 (EC 1.1.1.85), no gene assigned.
- H2O + Citraconate <=> D-erythro-3-Methylmalate in the cytosol. rxn02751, no gene assigned.
- Pyruvate + L-Valine <=> L-Alanine + 3-Methyl-2-oxobutanoate in the cytosol. L-Valine:pyruvate aminotransferase (EC 2.6.1.66), no gene assigned.
- H2O + Acetyl-CoA + 3-Methyl-2-oxobutanoate => CoA + H+ + 2-Isopropylmalate in the cytosol. 3-Carboxy-3-hydroxy-4-methylpentanoate 3-methyl-2-oxobutanoate-lyase (EC 2.3.3.13, 4.1.3.12), no gene assigned.
- 2-Isopropylmalate <=> H2O + 2-Isopropylmaleate in the cytosol. 2-Isopropylmalate hydro-lyase (EC 4.2.1.33), no gene assigned.
- 3-Isopropylmalate <=> H2O + 2-Isopropylmaleate in the cytosol. 3-Isopropylmalate hydro-lyase (EC 4.2.1.33), no gene assigned.
- D-Citramalate <=> H2O + Citraconate in the cytosol. (R)-2-Methylmalate hydro-lyase (EC 4.2.1.35), no gene assigned.
- NAD + 3-Isopropylmalate <=> NADH + H+ + 2-isopropyl-3-oxosuccinate in the cytosol. 3-Isopropylmalate:NAD+ oxidoreductase (EC 1.1.1.85), no gene assigned.
- NADPH + H+ + 2-Oxo-3-hydroxyisovalerate => NADP + 2,3-Dihydroxy-isovalerate in the cytosol. (R)-2,3-Dihydroxy-3-methylbutanoate:NADP+ oxidoreductase (EC 1.1.1.86), no gene assigned.
- Pyruvate + H+ + 2-Oxobutyrate => CO2 + 2-Aceto-2-hydroxybutanoate in the cytosol. 2-aceto-2-hydroxybutanoate synthase (EC 4.1.3.18), no gene assigned.
- 2-Aceto-2-hydroxybutanoate <=> (R)-3-Hydroxy-3-methyl-2-oxopentanoate in the cytosol. (S)-2-Aceto-2-hydroxybutanoate:NADP+ oxidoreductase (isomerizing) (EC 1.1.1.86, 5.4.99.3), no gene assigned.
- NADPH + H+ + (R)-3-Hydroxy-3-methyl-2-oxopentanoate => NADP + 2,3-Dihydroxy-3-methylvalerate in the cytosol. (R)-2,3-Dihydroxy-3-methylpentanoate:NADP+ oxidoreductase (EC 1.1.1.86), no gene assigned.
- 2,3-Dihydroxy-3-methylvalerate => H2O + 3MOP in the cytosol. (R)-2,3-Dihydroxy-3-methylpentanoate hydro-lyase (EC 4.2.1.9), no gene assigned.

Subsystem: Valine, leucine and isoleucine biosynthesis